Pathway: Metabolic pathways - Bacteroides intestinalis (part 4 of 6)
KEGG pathway bis01100
Organism: Bacteroides intestinalis (Prokaryotes > Bacteria > Bacteroidota > Bacteroides)
Projected from a reference pathway through KEGG orthologs, so not all of it need apply to this organism.

Fatty acid biosynthesis, initiation (module M00082, partly present)
  Alternative to steps 3-4: Acetyl-CoA + Malonyl-[acyl-carrier protein] <=> Acetoacetyl-[acp]. Acetyl-CoA + Malonyl-[acyl-carrier protein] <=> Acetoacetyl-[acp] + CoA + CO2 (R10707, EC 2.3.1.180). Catalysed by 3-oxoacyl-[acyl-carrier-protein] synthase III: DXK01_001515, DXK01_013130, DXK01_020730.

Guanine ribonucleotide degradation, GMP => Urate (module M00959, partly present)
(1) GMP <=> Guanosine. GMP + H2O <=> Guanosine + Orthophosphate (R01227, EC 3.1.3.5). Catalysed by 5'-nucleotidase: DXK01_001970; 5'/3'-nucleotidase: surE.
(2) Guanosine <=> Guanine. Guanosine + Orthophosphate <=> Guanine + alpha-D-Ribose 1-phosphate (R02147, EC 2.4.2.1). Catalysed by purine-nucleoside phosphorylase: DXK01_014890; purine-nucleoside/S-methyl-5'-thioadenosine phosphorylase / adenosine deaminase: pgeF.
(3) Guanine <=> Xanthine. Guanine + H2O <=> Xanthine + Ammonia (R01676, EC 3.5.4.3). Catalysed by guanine deaminase: DXK01_019480.
(4) Xanthine <=> Urate. Reaction R02103 or R02107. No gene is listed for this step.

Thiamine salvage pathway, HMP/HET => TMP (module M00899, partly present)
(1) 5-(2-Hydroxyethyl)-4-methylthiazole <=> 4-Methyl-5-(2-phosphooxyethyl)thiazole. Reaction R04448. No gene is listed for this step.
(2) New starting compound: 4-Amino-5-hydroxymethyl-2-methylpyrimidine <=> 4-Amino-2-methyl-5-(phosphooxymethyl)pyrimidine. ATP + 4-Amino-5-hydroxymethyl-2-methylpyrimidine <=> ADP + 4-Amino-2-methyl-5-(phosphooxymethyl)pyrimidine (R03471, EC 2.7.1.49). Catalysed by hydroxymethylpyrimidine/phosphomethylpyrimidine kinase: thiD.
(3) 4-Amino-2-methyl-5-(phosphooxymethyl)pyrimidine <=> 4-Amino-5-hydroxymethyl-2-methylpyrimidine diphosphate. Reaction R04509 (thiD), as in step 4 of module M00896.
(4) 4-Amino-5-hydroxymethyl-2-methylpyrimidine diphosphate + 4-Methyl-5-(2-phosphooxyethyl)thiazole <=> Thiamin monophosphate. 4-Amino-5-hydroxymethyl-2-methylpyrimidine diphosphate + 4-Methyl-5-(2-phosphooxyethyl)thiazole <=> Diphosphate + Thiamin monophosphate (R03223, EC 2.5.1.3). Catalysed by thiamine-phosphate pyrophosphorylase: DXK01_001235, DXK01_001255, DXK01_017695.

Propanoyl-CoA metabolism, propanoyl-CoA => succinyl-CoA (module M00741, partly present)
(1) Propanoyl-CoA <=> (S)-Methylmalonyl-CoA. Reaction R01859. No gene is listed for this step.
(2) (S)-Methylmalonyl-CoA <=> (R)-Methylmalonyl-CoA. (R)-Methylmalonyl-CoA <=> (S)-Methylmalonyl-CoA (R02765, EC 5.1.99.1). Catalysed by methylmalonyl-CoA/ethylmalonyl-CoA epimerase: mce (DXK01_011390).
(3) (R)-Methylmalonyl-CoA <=> Succinyl-CoA (R00833, EC 5.4.99.2). Catalysed by methylmalonyl-CoA mutase: scpA (DXK01_000010), mutA (DXK01_000015).

Further reactions
  Pyruvate <=> Oxaloacetate. ATP + Pyruvate + HCO3- <=> ADP + Orthophosphate + Oxaloacetate (R00344, EC 6.4.1.1). Catalysed by pyruvate carboxylase subunit B: DXK01_018350, DXK01_021110.
  (2S)-Ethylmalonyl-CoA <=> (2R)-Ethylmalonyl-CoA (R09979, EC 5.1.99.1). Catalysed by methylmalonyl-CoA/ethylmalonyl-CoA epimerase: mce.
  2-Oxoglutarate <=> L-Glutamate. L-Glutamate + NADP+ + H2O <=> 2-Oxoglutarate + Ammonia + NADPH + H+ (R00248, EC 1.4.1.13, 1.4.1.4). Catalysed by glutamate dehydrogenase (NADP+): DXK01_021720, DXK01_021840; glutamate synthase (NADPH) large chain: gltB (DXK01_015440); glutamate synthase (NADPH) small chain: DXK01_010615, DXK01_015435.
  D-Erythrose 4-phosphate + Glycerone phosphate <=> Sedoheptulose 1,7-bisphosphate. Sedoheptulose 1,7-bisphosphate <=> Glycerone phosphate + D-Erythrose 4-phosphate (R01829, EC 4.1.2.13). Catalysed by fructose-bisphosphate aldolase, class II: DXK01_011330; fructose-bisphosphate aldolase, class I: DXK01_013085.
  5'-Methylthioadenosine <=> 5-Methylthio-D-ribose. 5'-Methylthioadenosine + H2O <=> Adenine + 5-Methylthio-D-ribose (R01401, EC 3.2.2.9). Catalysed by adenosylhomocysteine nucleosidase: DXK01_011740.
  5'-Methylthioadenosine <=> S-Methyl-5-thio-D-ribose 1-phosphate. 5'-Methylthioadenosine + Orthophosphate <=> Adenine + S-Methyl-5-thio-D-ribose 1-phosphate (R01402, EC 2.4.2.28). Catalysed by purine-nucleoside/S-methyl-5'-thioadenosine phosphorylase / adenosine deaminase: pgeF.
  Cobalt-sirohydrochlorin <=> Cobalt-factor III. Cobalt-sirohydrochlorin + S-Adenosyl-L-methionine <=> Cobalt-factor III + S-Adenosyl-L-homocysteine (R05808, EC 2.1.1.151). Catalysed by precorrin-2/cobalt-factor-2 C20-methyltransferase: DXK01_017385.
  Cobalt-precorrin 5B <=> Cobalt-precorrin 6. Cobalt-precorrin 5B + S-Adenosyl-L-methionine <=> Cobalt-precorrin 6 + S-Adenosyl-L-homocysteine (R07773, EC 2.1.1.195). Catalysed by cobalt-precorrin-5B (C1)-methyltransferase: DXK01_017320.
  Cobalt-dihydro-precorrin 6 <=> Cobalt-precorrin 7. Cobalt-dihydro-precorrin 6 + S-Adenosyl-L-methionine <=> Cobalt-precorrin 7 + S-Adenosyl-L-homocysteine + CO2 (R07774, EC 2.1.1.196). Catalysed by precorrin-6B C5,15-methyltransferase / cobalt-precorrin-6B C5,C15-methyltransferase: cbiE (DXK01_017310).
  Cobalt-precorrin 7 <=> Cobalt-precorrin 8. Cobalt-precorrin 7 + S-Adenosyl-L-methionine <=> Cobalt-precorrin 8 + S-Adenosyl-L-homocysteine (R07775, EC 2.1.1.289). Catalysed by precorrin-6B C5,15-methyltransferase / cobalt-precorrin-6B C5,C15-methyltransferase: cbiE.
  Cobyrinate <=> Cob(II)yrinate a,c diamide. Cobyrinate + 2 L-Glutamine + 2 ATP + 2 H2O <=> Cob(II)yrinate a,c diamide + 2 L-Glutamate + 2 ADP + 2 Orthophosphate (R05815, EC 6.3.5.11). Catalysed by cobyrinic acid a,c-diamide synthase: DXK01_017260.
  Isochorismate <=> 2-Succinyl-5-enolpyruvyl-6-hydroxy-3-cyclohexene-1-carboxylate. Isochorismate + 2-Oxoglutarate <=> 2-Succinyl-5-enolpyruvyl-6-hydroxy-3-cyclohexene-1-carboxylate + CO2 (R08165, EC 2.2.1.9). Catalysed by 2-succinyl-5-enolpyruvyl-6-hydroxy-3-cyclohexene-1-carboxylate synthase: menD (DXK01_015225).
  Precorrin 2 <=> Precorrin 3A. S-Adenosyl-L-methionine + Precorrin 2 <=> S-Adenosyl-L-homocysteine + Precorrin 3A + H+ (R03948, EC 2.1.1.130). Catalysed by precorrin-2/cobalt-factor-2 C20-methyltransferase: DXK01_017385.
  Precorrin 6Y <=> Precorrin 8X. 2 S-Adenosyl-L-methionine + Precorrin 6Y <=> 2 S-Adenosyl-L-homocysteine + Precorrin 8X + CO2 (R05149, EC 2.1.1.132). Catalysed by precorrin-6B C5,15-methyltransferase / cobalt-precorrin-6B C5,C15-methyltransferase: cbiE.
  Hydrogenobyrinate <=> Hydrogenobyrinate a,c diamide. Hydrogenobyrinate + 2 L-Glutamine + 2 ATP + 2 H2O <=> Hydrogenobyrinate a,c diamide + 2 Orthophosphate + 2 L-Glutamate + 2 ADP (R05224, EC 6.3.5.9). Catalysed by cobyrinic acid a,c-diamide synthase: DXK01_017260.
  Hydroxypyruvate <=> D-Glycerate. D-Glycerate + NAD+ <=> Hydroxypyruvate + NADH + H+ (R01388, EC 1.1.1.29). Catalysed by glycerate dehydrogenase: DXK01_018390.
  D-Glycerate <=> 2-Phospho-D-glycerate. D-Glycerate + ATP <=> 2-Phospho-D-glycerate + ADP (R08572, EC 2.7.1.165). Catalysed by glycerate 2-kinase: DXK01_018230.
  L-Glutamate <=> L-Glutamyl-tRNA(Glu). tRNA(Glu) + L-Glutamate + ATP <=> L-Glutamyl-tRNA(Glu) + Diphosphate + AMP (R05578, EC 6.1.1.17). Catalysed by glutamyl-tRNA synthetase: DXK01_007670.
  Hydroxymethylbilane <=> Uroporphyrinogen III. Hydroxymethylbilane <=> Uroporphyrinogen III + H2O (R03165, EC 4.2.1.75). Catalysed by uroporphyrinogen-III synthase: DXK01_005360.
  2-Phosphoglycolate <=> Glycolate. 2-Phosphoglycolate + H2O <=> Glycolate + Orthophosphate (R01334, EC 3.1.3.18). Catalysed by phosphoglycolate phosphatase: DXK01_009805.
  Uridine <=> alpha-D-Ribose 1-phosphate. Uridine + Orthophosphate <=> Uracil + alpha-D-Ribose 1-phosphate (R01876, EC 2.4.2.3). Catalysed by uridine phosphorylase: DXK01_012375.
  L-Tyrosine <=> Iminoglycine. L-Tyrosine + S-Adenosyl-L-methionine + Reduced acceptor <=> Iminoglycine + 4-Cresol + 5'-Deoxyadenosine + L-Methionine + Acceptor (R10246, EC 4.1.99.19). Catalysed by 2-iminoacetate synthase: hydG (DXK01_013755).
  1,4-Dihydroxy-2-naphthoate + all-trans-Polyprenyl diphosphate <=> Demethylmenaquinol. all-trans-Polyprenyl diphosphate + 1,4-Dihydroxy-2-naphthoate <=> Demethylmenaquinol + Diphosphate + CO2 (R10757, EC 2.5.1.74). Catalysed by 1,4-dihydroxy-2-naphthoate polyprenyltransferase: DXK01_009935, menA (DXK01_021930).
  Demethylmenaquinol <=> Menaquinol. Demethylmenaquinol + S-Adenosyl-L-methionine <=> Menaquinol + S-Adenosyl-L-homocysteine (R09736, EC 2.1.1.163). Catalysed by demethylmenaquinone methyltransferase / 2-methoxy-6-polyprenyl-1,4-benzoquinol methylase: ubiE (DXK01_010155).
  2-Methoxy-6-all-trans-polyprenyl-1,4-benzoquinol <=> 5-Methoxy-2-methyl-3-(all-trans-polyprenyl)benzene-1,4-diol. S-Adenosyl-L-methionine + 2-Methoxy-6-all-trans-polyprenyl-1,4-benzoquinol <=> S-Adenosyl-L-homocysteine + 5-Methoxy-2-methyl-3-(all-trans-polyprenyl)benzene-1,4-diol (R09737, EC 2.1.1.201). Catalysed by demethylmenaquinone methyltransferase / 2-methoxy-6-polyprenyl-1,4-benzoquinol methylase: ubiE.
  beta-D-Glucuronoside <=> D-Glucuronate. H2O + beta-D-Glucuronoside <=> D-Glucuronate + Alcohol (R01478, EC 3.2.1.31). Catalysed by beta-glucuronidase: DXK01_010255, DXK01_019560.
  D-Xylulose <=> D-Xylulose 5-phosphate. ATP + D-Xylulose <=> ADP + D-Xylulose 5-phosphate (R01639, EC 2.7.1.17). Catalysed by xylulokinase: DXK01_016450.
  N-Succinyl-2-L-amino-6-oxoheptanedioate <=> N-Succinyl-LL-2,6-diaminoheptanedioate. N-Succinyl-LL-2,6-diaminoheptanedioate + 2-Oxoglutarate <=> N-Succinyl-2-L-amino-6-oxoheptanedioate + L-Glutamate (R04475, EC 2.6.1.17). Catalysed by acetylornithine/N-succinyldiaminopimelate aminotransferase: DXK01_002170.
  (GlcA)2 (GlcNAc)2 (S)2 <=> (GlcA)2 (GlcNAc)1 (S)2. G13038 + H2O <=> G13039 + N-Acetyl-D-glucosamine (R07816, EC 3.2.1.50). Catalysed by alpha-N-acetylglucosaminidase: DXK01_005185, DXK01_006275.
  (GlcA)2 (GlcNAc)1 (S)1 <=> (GlcA)1 (GlcNAc)1 (S)1. G13040 + H2O <=> G09660 + D-Glucuronate (R07818, EC 3.2.1.31). Catalysed by beta-glucuronidase: DXK01_010255, DXK01_019560.
  Phenylacetic acid <=> Phenylacetyl-CoA. ATP + Phenylacetic acid + CoA <=> AMP + Diphosphate + Phenylacetyl-CoA (R02539, EC 6.2.1.30). Catalysed by phenylacetate-CoA ligase: DXK01_017485.
  L-Leucine <=> 4-Methyl-2-oxopentanoate. L-Leucine + 2-Oxoglutarate <=> 4-Methyl-2-oxopentanoate + L-Glutamate (R01090, EC 2.6.1.42). Catalysed by branched-chain amino acid aminotransferase: DXK01_001180.
  4-Methyl-2-oxopentanoate + Thiamin diphosphate <=> 3-Methyl-1-hydroxybutyl-ThPP + CO2 (R07601, EC 1.2.4.4). Catalysed by 2-oxoisovalerate dehydrogenase E1 component: DXK01_008455.
  3-Methyl-1-hydroxybutyl-ThPP + Enzyme N6-(lipoyl)lysine <=> [Dihydrolipoyllysine-residue (2-methylpropanoyl)transferase] S-(3-methylbutanoyl)dihydrolipoyllysine + Thiamin diphosphate (R07602, EC 1.2.4.4). Catalysed by 2-oxoisovalerate dehydrogenase E1 component: DXK01_008455.
  Oxaloacetate <=> L-Aspartate. L-Aspartate + 2-Oxoglutarate <=> Oxaloacetate + L-Glutamate (R00355, EC 2.6.1.1). Catalysed by aspartate aminotransferase: DXK01_001665, DXK01_014800.
  Anthraniloyl-CoA <=> 2-Methylquinolin-4-ol. Anthraniloyl-CoA + 2 Malonyl-CoA <=> 2-Methylquinolin-4-ol + 3 CO2 + 3 CoA (R12049, EC 2.3.1.-). Catalysed by acyl carrier protein: DXK01_003620, DXK01_010765, DXK01_020725.
  Indoleglycerol phosphate <=> Indole. Indoleglycerol phosphate <=> Indole + D-Glyceraldehyde 3-phosphate (R02340, EC 4.2.1.20). Catalysed by tryptophan synthase alpha chain: DXK01_015320; tryptophan synthase beta chain: trpB; tryptophan synthase beta chain: DXK01_012755.
  L-2-Amino-6-oxoheptanedioate <=> meso-2,6-Diaminoheptanedioate. meso-2,6-Diaminoheptanedioate + NADP+ + H2O <=> L-2-Amino-6-oxoheptanedioate + Ammonia + NADPH + H+ (R02755, EC 1.4.1.16). Catalysed by diaminopimelate dehydrogenase: DXK01_021815.
  Acetate <=> Acetyl-CoA. ATP + Acetate + CoA <=> AMP + Diphosphate + Acetyl-CoA (R00235, EC 6.2.1.1). Catalysed by acetyl-CoA synthetase: DXK01_002185.
  5,10-Methylenetetrahydrofolate <=> 5-Methyltetrahydrofolate. 5-Methyltetrahydrofolate + NAD+ <=> 5,10-Methylenetetrahydrofolate + NADH + H+ (R07168, EC 1.5.1.54). Catalysed by methylenetetrahydrofolate reductase (NADH): metF (DXK01_008405).
  Thiamin monophosphate <=> Thiamine. Thiamin monophosphate + H2O <=> Thiamine + Orthophosphate (R02135, EC 3.1.3.1, 3.1.3.100). Catalysed by alkaline phosphatase: DXK01_002655; ribosome biogenesis GTPase / thiamine phosphate phosphatase: rsgA (DXK01_008770), rsgA (DXK01_009035).
  Thiamine <=> Thiamin diphosphate. ATP + Thiamine <=> AMP + Thiamin diphosphate (R00619, EC 2.7.6.2). Catalysed by thiamine pyrophosphokinase: DXK01_008570.
  ADP-glucose <=> Amylose. ADP-glucose + Amylose <=> ADP + Amylose (R02421, EC 2.4.1.21). Catalysed by starch synthase: DXK01_010600.
  Amylose <=> Starch (R02110, EC 2.4.1.18). Catalysed by 1,4-alpha-glucan branching enzyme: DXK01_016615.
  (Gal)1 (GlcNAc)2 (S)1 <=> (Gal)1 (GlcNAc)1 (S)1. G13074 + H2O <=> G01391 + N-Acetyl-D-glucosamine (R07809, EC 3.2.1.52). Catalysed by hexosaminidase: DXK01_002205, DXK01_003120, DXK01_008045, DXK01_011140, DXK01_012950, DXK01_016200.
  (Gal)1 (GlcNAc)2 (S)2 <=> (Gal)1 (GlcNAc)1 (S)1. G13073 + H2O <=> G01391 + N-Acetyl-D-glucosamine 6-sulfate (R07810, EC 3.2.1.52). Catalysed by hexosaminidase: DXK01_002205, DXK01_003120, DXK01_008045, DXK01_011140, DXK01_012950, DXK01_016200.
  S-Adenosyl-L-homocysteine <=> S-Ribosyl-L-homocysteine. S-Adenosyl-L-homocysteine + H2O <=> S-Ribosyl-L-homocysteine + Adenine (R00194, EC 3.2.2.9). Catalysed by adenosylhomocysteine nucleosidase: DXK01_011740.
  7,8-Dihydroneopterin 3'-triphosphate <=> 6-Pyruvoyltetrahydropterin. 7,8-Dihydroneopterin 3'-triphosphate <=> 6-Pyruvoyltetrahydropterin + Triphosphate (R04286, EC 4.2.3.12). Catalysed by 6-pyruvoyltetrahydropterin/6-carboxytetrahydropterin synthase: queD.
  Ammonia <=> L-Glutamine. ATP + L-Glutamate + Ammonia <=> ADP + Orthophosphate + L-Glutamine (R00253, EC 6.3.1.2). Catalysed by glutamine synthetase: DXK01_011150, DXK01_013135, DXK01_015370.
  (2R)-3-Sulfolactate <=> 3-Sulfopyruvate. (2R)-3-Sulfolactate + NAD+ <=> 3-Sulfopyruvate + NADH + H+ (R07136, EC 1.1.1.37). Catalysed by malate dehydrogenase: mdh, DXK01_002065.
  N-Acetylornithine <=> L-Ornithine. N-Acetylornithine + H2O <=> Acetate + L-Ornithine (R00669, EC 3.5.1.16). Catalysed by acetylornithine deacetylase: DXK01_003050.
  L-Tyrosine <=> 3-(4-Hydroxyphenyl)pyruvate. L-Tyrosine + 2-Oxoglutarate <=> 3-(4-Hydroxyphenyl)pyruvate + L-Glutamate (R00734, EC 2.6.1.1, 2.6.1.9). Catalysed by aspartate aminotransferase: DXK01_001665, DXK01_014800; histidinol-phosphate aminotransferase: DXK01_011220, hisC.
  O-Phospho-L-homoserine <=> L-Threonine. O-Phospho-L-homoserine + H2O <=> L-Threonine + Orthophosphate (R01466, EC 4.2.3.1). Catalysed by threonine synthase: thrC (DXK01_008545).
  Reduced FMN <=> FMN. Reduced FMN + NAD+ <=> FMN + NADH + H+ (R05705, EC 1.5.1.39). Catalysed by FMN reductase [NAD(P)H]: DXK01_000135.
  L-Ribulose 5-phosphate <=> D-Xylulose 5-phosphate (R05850, EC 5.1.3.4). Catalysed by L-ribulose-5-phosphate 4-epimerase: DXK01_019355.
  L-Serine <=> Pyruvate. L-Serine <=> Pyruvate + Ammonia (R00220, EC 4.3.1.17). Catalysed by L-serine dehydratase: DXK01_012870.
  8-Amino-7-(carboxyamino)nonanoate <=> Dethiobiotin. 8-Amino-7-(carboxyamino)nonanoate + ATP <=> Dethiobiotin + ADP + Orthophosphate (R12934, EC 6.3.3.3). Catalysed by dethiobiotin synthetase: bioD.
  1D-myo-Inositol 3-phosphate <=> myo-Inositol. 1D-myo-Inositol 3-phosphate + H2O <=> myo-Inositol + Orthophosphate (R01187, EC 3.1.3.25). Catalysed by myo-inositol-1(or 4)-monophosphatase: DXK01_007075.
  L-Arginine <=> Agmatine. L-Arginine <=> Agmatine + CO2 (R00566, EC 4.1.1.19). Catalysed by arginine decarboxylase: speA (DXK01_003495).
  Sulfate <=> Adenylyl sulfate. ATP + Sulfate <=> Diphosphate + Adenylyl sulfate (R00529, EC 2.7.7.4). Catalysed by sulfate adenylyltransferase subunit 1: cysN (DXK01_019165); sulfate adenylyltransferase subunit 2: cysD (DXK01_019170).
  Adenylyl sulfate <=> 3'-Phosphoadenylyl sulfate. ATP + Adenylyl sulfate <=> ADP + 3'-Phosphoadenylyl sulfate (R00509, EC 2.7.1.25). Catalysed by adenylylsulfate kinase: cysC (DXK01_019175).
  1-Acyl-sn-glycerol 3-phosphate <=> Phosphatidate. Phosphatidate + CoA <=> 1-Acyl-sn-glycerol 3-phosphate + Acyl-CoA (R02241, EC 2.3.1.51). Catalysed by 1-acyl-sn-glycerol-3-phosphate acyltransferase: DXK01_019795.
  (S)-1-Pyrroline-5-carboxylate <=> L-Proline. L-Proline + NAD+ <=> (S)-1-Pyrroline-5-carboxylate + NADH + H+ (R01248, EC 1.5.1.2). Catalysed by pyrroline-5-carboxylate reductase: proC.
  N-Acetylmuramic acid alpha-1-phosphate <=> UDP-N-acetylmuramate. N-Acetylmuramic acid alpha-1-phosphate + UTP <=> UDP-N-acetylmuramate + Diphosphate (R11025, EC 2.7.7.99). Catalysed by N-acetyl-alpha-D-muramate 1-phosphate uridylyltransferase: DXK01_017270.
  L-Glutamate <=> 4-Aminobutanoate. L-Glutamate <=> 4-Aminobutanoate + CO2 (R00261, EC 4.1.1.15). Catalysed by glutamate decarboxylase: DXK01_014595.
  alpha-D-Glucose 6-phosphate <=> D-Glucose 1-phosphate. D-Glucose 1-phosphate <=> alpha-D-Glucose 6-phosphate (R00959, EC 5.4.2.2). Catalysed by phosphoglucomutase: DXK01_014640.
  Pectin <=> Pectate. Pectin + n H2O <=> n Methanol + Pectate (R02362, EC 3.1.1.11). Catalysed by pectinesterase: DXK01_009725, DXK01_009735, DXK01_009965.
  L-Arogenate <=> L-Phenylalanine. L-Arogenate <=> L-Phenylalanine + H2O + CO2 (R00691, EC 4.2.1.51). Catalysed by prephenate dehydratase: DXK01_000865.
  UDP-glucuronate <=> UDP-D-xylose. UDP-glucuronate <=> UDP-D-xylose + CO2 (R01384, EC 4.1.1.35). Catalysed by UDP-glucuronate decarboxylase: DXK01_017515.
  N,N'-Diacetyllegionaminate <=> CMP-N,N'-diacetyllegionaminate. CTP + N,N'-Diacetyllegionaminate <=> CMP-N,N'-diacetyllegionaminate + Diphosphate (R10182, EC 2.7.7.82). Catalysed by CMP-N,N'-diacetyllegionaminic acid synthase: DXK01_010795.
  Nitrite <=> Ammonia. Ammonia + 2 H2O + 6 Ferricytochrome c <=> Nitrite + 6 Ferrocytochrome c + 6 H+ (R05712, EC 1.7.2.2). Catalysed by nitrite reductase (cytochrome c-552): nrfA (DXK01_013575); cytochrome c nitrite reductase small subunit: nrfH (DXK01_013570).
  GDP-4-dehydro-6-deoxy-D-mannose <=> GDP-L-fucose. GDP-L-fucose + NADP+ <=> GDP-4-dehydro-6-deoxy-D-mannose + NADPH + H+ (R05692, EC 1.1.1.271). Catalysed by GDP-L-fucose synthase: DXK01_018655.
  UDP-N-acetyl-alpha-D-glucosamine <=> UDP-N-acetyl-D-mannosamine (R00420, EC 5.1.3.14). Catalysed by UDP-N-acetylglucosamine 2-epimerase (non-hydrolysing): DXK01_018370.
  Hexadecanoic acid <=> Palmitoyl-CoA. ATP + Hexadecanoic acid + CoA <=> AMP + Palmitoyl-CoA + Diphosphate (R01280, EC 6.2.1.3). Catalysed by long-chain-fatty-acid---CoA ligase: DXK01_000215, DXK01_003040, DXK01_015650, DXK01_018660.
  Ubiquinone + NADH + H+ => Ubiquinol + NAD+. Ubiquinone + NADH + H+ + 4 H+ <=> Ubiquinol + NAD+ + 4 H+ (R11945, EC 7.1.1.2). Catalysed by NADH-quinone oxidoreductase subunit A: DXK01_009660; NADH-quinone oxidoreductase subunit B: DXK01_009655; NADH-quinone oxidoreductase subunit H: nuoH (DXK01_009645); NADH-quinone oxidoreductase subunit I: DXK01_009640; NADH-quinone oxidoreductase subunit J: DXK01_009635; NADH-quinone oxidoreductase subunit K: nuoK (DXK01_009630); NADH-quinone oxidoreductase subunit L: nuoL (DXK01_009625); NADH-quinone oxidoreductase subunit M: DXK01_009620; NADH-quinone oxidoreductase subunit N: DXK01_009615; NADH-quinone oxidoreductase subunit C/D: DXK01_009650.
  D-Ribose 5-phosphate <=> 5-Phospho-alpha-D-ribose 1-diphosphate. ATP + D-Ribose 5-phosphate <=> AMP + 5-Phospho-alpha-D-ribose 1-diphosphate (R01049, EC 2.7.6.1). Catalysed by ribose-phosphate pyrophosphokinase: DXK01_016735.
  2-Oxoadipate <=> Glutaryl-CoA. 2-Oxoadipate + CoA + NAD+ <=> Glutaryl-CoA + CO2 + NADH + H+ (R01933, EC 1.2.1.-). Catalysed by dihydrolipoyl dehydrogenase: lpdA; 2-oxoglutarate dehydrogenase E2 component (dihydrolipoamide succinyltransferase): DXK01_008450.
  Malonyl-[acyl-carrier protein] + Hexadecanoyl-[acp] <=> 3-Oxostearoyl-[acp]. Hexadecanoyl-[acp] + Malonyl-[acyl-carrier protein] <=> 3-Oxostearoyl-[acp] + Acyl-carrier protein + CO2 (R07762, EC 2.3.1.179). Catalysed by 3-oxoacyl-[acyl-carrier-protein] synthase II: fabF.
  3-Oxostearoyl-[acp] <=> (3R)-3-Hydroxyoctadecanoyl-[acyl-carrier protein]. 3-Oxostearoyl-[acp] + NADPH + H+ <=> (3R)-3-Hydroxyoctadecanoyl-[acyl-carrier protein] + NADP+ (R07763, EC 1.1.1.100). Catalysed by 3-oxoacyl-[acyl-carrier protein] reductase: fabG, DXK01_010775, DXK01_015215, DXK01_020715.
  (2E)-Octadecenoyl-[acp] <=> Octadecanoyl-[acyl-carrier protein]. (2E)-Octadecenoyl-[acp] + NADH + H+ <=> Octadecanoyl-[acyl-carrier protein] + NAD+ (R07765, EC 1.3.1.9). Catalysed by enoyl-[acyl-carrier protein] reductase I: DXK01_009825; enoyl-[acyl-carrier protein] reductase II: DXK01_014575.
  Octanoic acid <=> [Lipoyl-carrier protein E2]-N6-octanoyl-L-lysine. ATP + Octanoic acid + Lipoyl-carrier protein E2 <=> [Lipoyl-carrier protein E2]-N6-octanoyl-L-lysine + AMP + Diphosphate (R12429, EC 6.3.1.20). Catalysed by lipoate---protein ligase: DXK01_008445.
  Propanoyl-CoA <=> Propanoyl phosphate. Propanoyl-CoA + Orthophosphate <=> Propanoyl phosphate + CoA (R00921, EC 2.3.1.8). Catalysed by phosphate acetyltransferase: pta.
  Propanoyl-CoA <=> Succinyl-CoA. Propanoyl-CoA + Succinate <=> Succinyl-CoA + Propanoate (R11773, EC 2.8.3.27). Catalysed by propionyl-CoA:succinyl-CoA transferase: DXK01_005115.
  L-Glutamate <=> L-Glutamine. L-Glutamine + H2O <=> L-Glutamate + Ammonia (R00256, EC 3.5.1.2, 6.3.5.5). Catalysed by glutaminase: glsA (DXK01_014590), DXK01_020920; carbamoyl-phosphate synthase large subunit: carB; carbamoyl-phosphate synthase small subunit: carA.
  2-Oxoglutaramate <=> 2-Oxoglutarate. 2-Oxoglutaramate + H2O <=> 2-Oxoglutarate + Ammonia (R00269, EC 3.5.1.3). Catalysed by omega-amidase: DXK01_019530.
  L-Glutamate <=> D-Glutamate (R00260, EC 5.1.1.3). Catalysed by glutamate racemase: murI (DXK01_002370).
  2-Oxoglutarate <=> L-Glutamate. 2 L-Glutamate + NADP+ <=> L-Glutamine + 2-Oxoglutarate + NADPH + H+ (R00114, EC 1.4.1.13). Catalysed by glutamate synthase (NADPH) large chain: gltB; glutamate synthase (NADPH) small chain: DXK01_010615, DXK01_015435.
  L-Glutamate <=> (S)-1-Pyrroline-5-carboxylate. (S)-1-Pyrroline-5-carboxylate + NAD+ + 2 H2O <=> L-Glutamate + NADH + H+ (R00707, EC 1.2.1.88). Catalysed by RHH-type transcriptional regulator, proline utilization regulon repressor / proline dehydrogenase / delta 1-pyrroline-5-carboxylate dehydrogenase: DXK01_006590.
  (4R)-4-Hydroxy-2-oxoglutarate <=> L-erythro-4-Hydroxyglutamate. L-erythro-4-Hydroxyglutamate + 2-Oxoglutarate <=> (4R)-4-Hydroxy-2-oxoglutarate + L-Glutamate (R05052, EC 2.6.1.1). Catalysed by aspartate aminotransferase: DXK01_001665, DXK01_014800.
  L-erythro-4-Hydroxyglutamate <=> L-1-Pyrroline-3-hydroxy-5-carboxylate. L-1-Pyrroline-3-hydroxy-5-carboxylate + NAD+ + 2 H2O <=> L-erythro-4-Hydroxyglutamate + NADH + H+ (R04444, EC 1.2.1.88). Catalysed by RHH-type transcriptional regulator, proline utilization regulon repressor / proline dehydrogenase / delta 1-pyrroline-5-carboxylate dehydrogenase: DXK01_006590.
  L-erythro-4-Hydroxyglutamate <=> L-1-Pyrroline-3-hydroxy-5-carboxylate. L-1-Pyrroline-3-hydroxy-5-carboxylate + NADP+ + 2 H2O <=> L-erythro-4-Hydroxyglutamate + NADPH + H+ (R04445, EC 1.2.1.88). Catalysed by RHH-type transcriptional regulator, proline utilization regulon repressor / proline dehydrogenase / delta 1-pyrroline-5-carboxylate dehydrogenase: DXK01_006590.
  L-erythro-4-Hydroxyglutamate <=> L-4-Hydroxyglutamate semialdehyde. L-erythro-4-Hydroxyglutamate + NADH + H+ <=> L-4-Hydroxyglutamate semialdehyde + NAD+ + H2O (R05051, EC 1.2.1.88). Catalysed by RHH-type transcriptional regulator, proline utilization regulon repressor / proline dehydrogenase / delta 1-pyrroline-5-carboxylate dehydrogenase: DXK01_006590.
  Pyridoxine <=> Pyridoxine phosphate. ATP + Pyridoxine <=> ADP + Pyridoxine phosphate (R01909, EC 2.7.1.35). Catalysed by pyridoxine kinase: DXK01_013705.
  Glycine <=> L-2-Amino-3-oxobutanoic acid. Acetyl-CoA + Glycine <=> CoA + L-2-Amino-3-oxobutanoic acid (R00371, EC 2.3.1.29). Catalysed by glycine C-acetyltransferase: kbl (DXK01_014050).
  Glycine <=> L-Threonine. L-Threonine <=> Glycine + Acetaldehyde (R00751, EC 4.1.2.48). Catalysed by threonine aldolase: DXK01_021400.
  Ammonia <=> Hydroxylamine. Ammonia + NAD+ + H2O <=> Hydroxylamine + NADH + H+ (R00143, EC 1.7.99.1). Catalysed by hydroxylamine reductase: hcp (DXK01_013610).
  Acetate <=> Acetyl adenylate. ATP + Acetate <=> Diphosphate + Acetyl adenylate (R00316, EC 6.2.1.1). Catalysed by acetyl-CoA synthetase: DXK01_002185.
  Acetyl adenylate <=> Acetyl-CoA. Acetyl adenylate + CoA <=> AMP + Acetyl-CoA (R00236, EC 6.2.1.1). Catalysed by acetyl-CoA synthetase: DXK01_002185.
  alpha-D-Ribose 1,2-cyclic phosphate 5-phosphate <=> D-Ribose 1,5-bisphosphate. alpha-D-Ribose 1,2-cyclic phosphate 5-phosphate + H2O <=> D-Ribose 1,5-bisphosphate (R10205, EC 3.1.4.55). Catalysed by phosphoribosyl 1,2-cyclic phosphate phosphodiesterase: DXK01_014315.
  Pyruvate <=> Acetyl-CoA. Acetyl-CoA + Formate <=> CoA + Pyruvate (R00212, EC 2.3.1.54). Catalysed by formate C-acetyltransferase: pflB (DXK01_013015).
  Pyruvate <=> (R)-Lactate. (R)-Lactate + Acceptor <=> Pyruvate + Reduced acceptor (R00297, EC 1.1.99.6). Catalysed by D-lactate dehydrogenase: DXK01_002880.
  Pyruvate <=> (R)-Lactate. (R)-Lactate + NAD+ <=> Pyruvate + NADH + H+ (R00704, EC 1.1.1.28). Catalysed by D-lactate dehydrogenase: DXK01_013400.
  Pyruvate <=> L-Cysteine. L-Cysteine + H2O <=> Hydrogen sulfide + Pyruvate + Ammonia (R00782, EC 4.4.1.13). Catalysed by cysteine-S-conjugate beta-lyase: DXK01_009945, DXK01_013830.
  L-Cystine <=> Thiocysteine. L-Cystine + H2O <=> Pyruvate + Ammonia + Thiocysteine (R02408, EC 4.4.1.13). Catalysed by cysteine-S-conjugate beta-lyase: DXK01_009945, DXK01_013830.
  L-Cysteate <=> 3-Sulfopyruvate. L-Cysteate + 2-Oxoglutarate <=> 3-Sulfopyruvate + L-Glutamate (R02433, EC 2.6.1.1). Catalysed by aspartate aminotransferase: DXK01_001665, DXK01_014800.
  D-Alanine <=> D-Alanyl-D-alanine. ATP + 2 D-Alanine <=> ADP + Orthophosphate + D-Alanyl-D-alanine (R01150, EC 6.3.2.4). Catalysed by D-alanine-D-alanine ligase: DXK01_002595.
  3-Sulfinylpyruvate <=> 3-Sulfino-L-alanine. 3-Sulfino-L-alanine + 2-Oxoglutarate <=> 3-Sulfinylpyruvate + L-Glutamate (R02619, EC 2.6.1.1). Catalysed by aspartate aminotransferase: DXK01_001665, DXK01_014800.
  3-Sulfino-L-alanine <=> Sulfur dioxide. 3-Sulfino-L-alanine <=> L-Alanine + Sulfur dioxide (R00863, EC 4.1.1.12). Catalysed by aspartate 4-decarboxylase: aspD (DXK01_019955).
  3-Sulfino-L-alanine <=> Hypotaurine. 3-Sulfino-L-alanine <=> Hypotaurine + CO2 (R02466, EC 4.1.1.15). Catalysed by glutamate decarboxylase: DXK01_014595.
  Taurine <=> L-Cysteate. L-Cysteate <=> Taurine + CO2 (R01682, EC 4.1.1.15). Catalysed by glutamate decarboxylase: DXK01_014595.
  Mercaptopyruvate <=> L-Cysteine. L-Cysteine + 2-Oxoglutarate <=> Mercaptopyruvate + Glutamate (R00896, EC 2.6.1.1). Catalysed by aspartate aminotransferase: DXK01_001665, DXK01_014800.
  Phosphoenolpyruvate <=> Pyruvate. Nucleoside triphosphate + Pyruvate <=> NDP + Phosphoenolpyruvate (R02320, EC 2.7.1.40). Catalysed by pyruvate kinase: pyk.
  Oxaloacetate <=> L-Aspartate. L-Aspartate + H2O + Oxygen <=> Oxaloacetate + Ammonia + Hydrogen peroxide (R00357, EC 1.4.3.16). Catalysed by L-aspartate oxidase: nadB.
  Oxaloacetate <=> Pyruvate. Oxaloacetate + 2 Sodium cation <=> Pyruvate + CO2 + 2 Sodium cation (R12212, EC 7.2.4.2). Catalysed by oxaloacetate decarboxylase (Na+ extruding) subunit gamma: DXK01_021115; carboxybiotin decarboxylase: DXK01_005930, DXK01_011370, DXK01_021105.
  L-Threonine O-3-phosphate <=> D-1-Aminopropan-2-ol O-phosphate. L-Threonine O-3-phosphate <=> D-1-Aminopropan-2-ol O-phosphate + CO2 (R06530, EC 4.1.1.81). Catalysed by threonine-phosphate decarboxylase: DXK01_017225.
  Glyoxylate <=> Glycolate. Glycolate + NAD+ <=> Glyoxylate + NADH + H+ (R00717, EC 1.1.1.29). Catalysed by glycerate dehydrogenase: DXK01_018390.
  2-Oxoglutarate <=> Succinyl-CoA. 2-Oxoglutarate + CoA + NAD+ <=> Succinyl-CoA + CO2 + NADH + H+ (R08549, EC 1.2.1.105). Catalysed by dihydrolipoyl dehydrogenase: lpdA; 2-oxoglutarate dehydrogenase E2 component (dihydrolipoamide succinyltransferase): DXK01_008450.
  D-Glutamate <=> D-Glutamine. D-Glutamine + H2O <=> D-Glutamate + Ammonia (R01579, EC 3.5.1.2). Catalysed by glutaminase: glsA, DXK01_020920.
  Mandelonitrile <=> Prunasin. Prunasin + H2O <=> Mandelonitrile + D-Glucose (R02558, EC 3.2.1.21). Catalysed by beta-glucosidase: DXK01_002480, DXK01_002555, bglX (DXK01_002960), DXK01_003035, DXK01_003420, DXK01_003930, DXK01_005260, DXK01_005890, DXK01_008695, DXK01_008735, bglX (DXK01_011185), DXK01_011595, DXK01_012840, DXK01_012955, DXK01_019555.
  Prunasin <=> Amygdalin. Prunasin + D-Glucose <=> Amygdalin + H2O (R02985, EC 3.2.1.21). Catalysed by beta-glucosidase: DXK01_002480, DXK01_002555, bglX, DXK01_003035, DXK01_003420, DXK01_003930, DXK01_005260, DXK01_005890, DXK01_008695, DXK01_008735, DXK01_011595, DXK01_012840, DXK01_012955, DXK01_019555.
  Isoquercitrin <=> Rutin. Rutin + H2O <=> Isoquercitrin + beta-L-Rhamnose (R13063, EC 3.2.1.40). Catalysed by alpha-L-rhamnosidase: DXK01_001395, DXK01_005625, DXK01_008465.
  Quercetin <=> Isoquercitrin. Isoquercitrin + H2O <=> Quercetin + beta-D-Glucose (R13065, EC 3.2.1.21). Catalysed by beta-glucosidase: DXK01_002480, DXK01_002555, bglX, DXK01_003035, DXK01_003420, DXK01_003930, DXK01_005260, DXK01_005890, DXK01_008695, DXK01_008735, DXK01_011595, DXK01_012840, DXK01_012955, DXK01_019555.
  Glycerone phosphate <=> Methylglyoxal. Glycerone phosphate <=> Methylglyoxal + Orthophosphate (R01016, EC 4.2.3.3). Catalysed by methylglyoxal synthase: DXK01_000195.
  D-Fructose 6-phosphate <=> D-Fructose 1,6-bisphosphate. Diphosphate + D-Fructose 6-phosphate <=> Orthophosphate + D-Fructose 1,6-bisphosphate (R00764, EC 2.7.1.90). Catalysed by diphosphate-dependent phosphofructokinase: DXK01_019515; ATP-dependent phosphofructokinase / diphosphate-dependent phosphofructokinase: DXK01_003635.
  D-Ribulose 5-phosphate <=> D-Ribulose. ATP + D-Ribulose <=> ADP + D-Ribulose 5-phosphate (R01526, EC 2.7.1.16). Catalysed by L-ribulokinase: DXK01_004650, DXK01_004680.
  GTP <=> Guanosine 3'-diphosphate 5'-triphosphate. ATP + GTP <=> AMP + Guanosine 3'-diphosphate 5'-triphosphate (R00429, EC 2.7.6.5). Catalysed by GTP diphosphokinase / guanosine-3',5'-bis(diphosphate) 3'-diphosphatase: DXK01_009375, DXK01_016960.
  Guanosine 3',5'-bis(diphosphate) <=> GDP. Guanosine 3',5'-bis(diphosphate) + H2O <=> GDP + Diphosphate (R00336, EC 3.1.7.2). Catalysed by GTP diphosphokinase / guanosine-3',5'-bis(diphosphate) 3'-diphosphatase: DXK01_009375, DXK01_016960.
  GDP <=> GTP. GTP + Pyruvate <=> GDP + Phosphoenolpyruvate (R00430, EC 2.7.1.40). Catalysed by pyruvate kinase: pyk.
  GTP <=> 3',5'-Cyclic GMP. GTP <=> 3',5'-Cyclic GMP + Diphosphate (R00434, EC 4.6.1.1). Catalysed by adenylate cyclase: DXK01_003015.
  Guanine <=> GMP. GMP + Diphosphate <=> Guanine + 5-Phospho-alpha-D-ribose 1-diphosphate (R01229, EC 2.4.2.22, 2.4.2.8). Catalysed by hypoxanthine phosphoribosyltransferase: hpt (DXK01_010210); xanthine phosphoribosyltransferase: xpt (DXK01_017770).
